One subsystem of 1852390.3 (emmamglass/ProbioticsAndWomensHealth), a genome-scale metabolic model of Corynebacterium fournieri: 12 reactions and 16 genes.
The model file names no subsystems; reactions are grouped by the subsystem or pathway that their identifiers have in BiGG, VMH, KEGG or MetaCyc, so a group may be only a fragment of its pathway.
Gene identifiers with a prefix, such as fnf:BSQ88_09570, appear to be sequence matches in KEGG and can belong to other species.

reaction | equation | compartment | EC | gene rule | PMID
Gtp 8,9-Hydrolase | GTP + H2O -> Formamidopyrimidine nucleoside triphosphate + H+ | cytosol | 3.5.4.16 | fnf:BSQ88_09570 or cuv:CUREI_09800 | -
Formamidopyrimidine Nucleoside Triphosphate Amidohydrolase | H2O + Formamidopyrimidine nucleoside triphosphate <-> Formate + 2,5-Diaminopyrimidine nucleoside triphosphate + H+ | cytosol | 3.5.4.16 | fnf:BSQ88_09570 or cuv:CUREI_09800 | -
2,5-Diaminopyrimidine Nucleoside Triphosphate Mutase | 2,5-Diaminopyrimidine nucleoside triphosphate <-> 2,5-Diamino-6-(5'-triphosphoryl-3',4'-trihydroxy-2'-oxopentyl)- amino-4-oxopyrimidine | cytosol | 3.5.4.16 | fnf:BSQ88_09570 or cuv:CUREI_09800 | -
2-Amino-4-Hydroxy-6-(Erythro-1,2,3-Trihydroxypropyl) Dihydropteridine Triphosphate Hydrolase | 2,5-Diamino-6-(5'-triphosphoryl-3',4'-trihydroxy-2'-oxopentyl)- amino-4-oxopyrimidine -> H2O + 7,8-Dihydroneopterin 3'-triphosphate | cytosol | 3.5.4.16 | fnf:BSQ88_09570 or cuv:CUREI_09800 | -
2-Amino-4-Hydroxy-6-(Erythro-1,2,3-Trihydroxypropyl) Dihydropteridine Triphosphate Phosphohydrolase (Alkaline Optimum) | 3 H2O + 7,8-Dihydroneopterin 3'-triphosphate -> Dihydroneopterin + 3 Phosphate + 2 H+ | cytosol | 3.1.3.1 | cgv:CGLAU_00795 or cii:CIMIT_05410 or bac:BamMC406_4384 or cuv:CUREI_00555 | -
Dihydroneopterin Aldolase | Dihydroneopterin <-> Glycolaldehyde + 6-hydroxymethyl dihydropterin | cytosol | 4.1.2.25 | cuv:CUREI_09790 | -
2-Amino-4-hydroxy-6-hydroxymethyl-7,8-dihydropteridine:4- | 6-hydroxymethyl dihydropterin + ABEE <-> H2O + Dihydropteroate | cytosol | 2.5.1.15 | cuv:CUREI_09795 or cuv:CUREI_04705 | -
7,8-dihydrofolate synthetase | ATP + L-Glutamate + Dihydropteroate -> ADP + Phosphate + H+ + Dihydrofolate | cytosol | 6.3.2.12, 6.3.2.17 | cuv:CUREI_08870 | -
2-amino-4-hydroxy-6-hydroxymethyldihydropteridine diphosphokinase | ATP + 6-hydroxymethyl dihydropterin <-> AMP + 2 H+ + 2-Amino-4-hydroxy-6-hydroxymethyl-7-8-dihydropteridinediphosphate | cytosol | 2.7.6.3 | cuv:CUREI_09785 | -
(2-amino-4-hydroxy-7,8-dihydropteridin-6-yl)methyl-diphosphate:4-aminobenzoate 2-amino-4-hydroxydihydropteridine-6-methenyltransferase | 2-Amino-4-hydroxy-6-hydroxymethyl-7-8-dihydropteridinediphosphate + ABEE -> Dihydropteroate + PPi | cytosol | 2.5.1.15 | cuv:CUREI_09795 or cuv:CUREI_04705 | -
Aminodeoxychorismate Synthase | L-Glutamine + Chorismate <-> L-Glutamate + ADC | cytosol | 2.6.1.85 | rha:RHA1_ro06665 or acry:AC20117_02905 or cvt:B843_01220 or cuv:CUREI_07675 | -
Aminodeoxychorismate Lyase | ADC -> ABEE + Pyruvate + H+ | cytosol | 4.1.3.38 | cuv:CUREI_09510 | -

Genes: fnf:BSQ88_09570, cuv:CUREI_09800, cgv:CGLAU_00795, cii:CIMIT_05410, bac:BamMC406_4384, cuv:CUREI_00555, cuv:CUREI_09510, rha:RHA1_ro06665, acry:AC20117_02905, cvt:B843_01220, cuv:CUREI_07675, cuv:CUREI_09795, cuv:CUREI_04705, cuv:CUREI_09785, cuv:CUREI_09790, cuv:CUREI_08870

Subsystem: Folate biosynthesis